Peptidoglycan biosynthesis in Mesorhizobium ciceri biovar biserrulae WSM1271
Subsystem of KBase model GCF_000185905.1, a genome-scale metabolic model of Mesorhizobium ciceri biovar biserrulae WSM1271. It holds 7 reactions and 6 genes.
The model file names no subsystems; reactions are grouped by the subsystem or pathway that their identifiers have in BiGG, VMH, KEGG or MetaCyc, so a group may be only a fragment of its pathway.

1. Undecaprenyl-diphosphate phosphohydrolase, EC 3.6.1.27
   H2O + Bactoprenyl diphosphate -> Phosphate + 2 H+ + Undecaprenylphosphate  (cytosol)
   Genes: Mesci_0759 and Mesci_4313

2. UDPMurAc(oyl-L-Ala-D-gamma-Glu-L-Lys-D-Ala-D-Ala):undecaprenyl-phosphate phospho-N-acetylmuramoyl-pentapeptide-transferase, EC 2.7.8.13
   Undecaprenylphosphate + UDPMurAc(oyl-L-Ala-D-gamma-Glu-L-Lys-D-Ala-D-Ala) <-> UMP + MurAc(oyl-L-Ala-D-gamma-Glu-L-Lys-D-Ala-D-Ala)-diphospho- undecaprenol  (cytosol)
   Genes: Mesci_3147

3. UDP-N-acetylmuramoyl-L-alanyl-gamma-D-glutamyl-meso-2,6-diaminopimeloyl-D-alanyl-D-alanine:undecaprenyl-phosphate phospho-N-acetylmuramoyl-pentapeptide-transferase, EC 2.7.8.13
   Undecaprenylphosphate + UDP-N-acetylmuramoyl-L-alanyl-D-glutamyl-6-carboxy-L-lysyl-D-alanyl- D-alanine <-> UMP + Undecaprenyl-diphospho-N-acetylmuramoyl-L-alanyl-D-glutamyl-meso-2-6-diaminopimeloyl-D-alanyl-D-alanine  (cytosol)
   Genes: Mesci_3147

4. UDP-N-acetyl-D-glucosamine:undecaprenyl-diphospho-N-acetylmuramoyl-L-alanyl-gamma-D-glutamyl-meso-2,6-diaminopimeloyl-D-alanyl-D-alanine 4-beta-N-acetylglucosaminlytransferase, EC 2.4.1.227
   UDP-N-acetylglucosamine + Undecaprenyl-diphospho-N-acetylmuramoyl-L-alanyl-D-glutamyl-meso-2-6-diaminopimeloyl-D-alanyl-D-alanine <-> UDP + Undecaprenyl-diphospho-N-acetylmuramoyl--N-acetylglucosamine-L-ala-D-glu-meso-2-6-diaminopimeloyl-D-ala-D-ala  (cytosol)
   Genes: Mesci_3150

5. Undecaprenyl-diphospho-N-acetylmuramoyl-(N-acetylglucosamine)-, EC 6.3.1.2
   ATP + NH3 + Undecaprenyl-diphospho-N-acetylmuramoyl--N-acetylglucosamine-L-ala-D-glu-meso-2-6-diaminopimeloyl-D-ala-D-ala -> ADP + Phosphate + H+ + Undecaprenyl-diphospho-N-acetylmuramoyl-(N-acetylglucosamine)-L-alanyl-D-glutaminyl-meso-2,6-diaminopimeloyl-D-alanyl-D-alanine  (cytosol)
   Genes: Mesci_5156 and Mesci_3664

6. UDP-N-acetyl-D-glucosamine:N-acetyl-alpha-D-muramyl(oyl-L-Ala-gamma-D-Glu-L-Lys-D-Ala-D-Ala)-diphosphoundecaprenol 4-beta-N-acetylglucosaminlytransferase, EC 2.4.1.227
   UDP-N-acetylglucosamine + MurAc(oyl-L-Ala-D-gamma-Glu-L-Lys-D-Ala-D-Ala)-diphospho- undecaprenol <-> UDP + Undecaprenyl-diphospho-N-acetylmuramoyl-(N-acetylglucosamine)-L-alanyl-gamma-D-glutamyl-L-lysyl-D-alanyl-D-alanine  (cytosol)
   Genes: Mesci_3150

7. Undecaprenyl-diphospho-N-acetylmuramoyl-(N-acetylglucosamine)-L-alanyl-gamma-D-glutamyl-L-lysyl-D-alanyl-D-alanine:ammonia ligase (ADP-forming), EC 6.3.5.-
   ATP + NH3 + Undecaprenyl-diphospho-N-acetylmuramoyl-(N-acetylglucosamine)-L-alanyl-gamma-D-glutamyl-L-lysyl-D-alanyl-D-alanine -> ADP + Phosphate + H+ + Undecaprenyl-diphospho-N-acetylmuramoyl-(N-acetylglucosamine)-L-alanyl-D-isoglutaminyl-L-lysyl-D-alanyl-D-alanine  (cytosol)
   Genes: Mesci_5156 and Mesci_3664

Genes: Mesci_3150, Mesci_3147, Mesci_5156, Mesci_3664, Mesci_0759, Mesci_4313